One subsystem of AGORA 1.03 Lactobacillus johnsonii DPC 6026, a genome-scale metabolic model of Lactobacillus johnsonii DPC 6026: 18 reactions and 2 genes.

- L-alanyl-L-aspartate + H2O <=> L-alanine + L-aspartate(1-) in the cytosol. Hydrolysis of L-alanyl-L-aspartate, encoded by 909954.6.peg.705 or 909954.6.peg.664.
- L-alanyl-L-glutamine + H2O <=> L-alanine + L-glutamine in the cytosol. Hydrolysis of L-alanyl-L-glutamine, encoded by 909954.6.peg.705 or 909954.6.peg.664.
- L-alanyl-L-glutamate + H2O <=> L-alanine + L-glutamate(1-) in the cytosol. Hydrolysis of L-alanyl-L-glutamate, encoded by 909954.6.peg.705 or 909954.6.peg.664.
- L-alanylglycine + H2O <=> L-alanine + Glycine in the cytosol. Hydrolysis of L-alanylglycine, encoded by 909954.6.peg.705 or 909954.6.peg.664.
- L-alanyl-L-histidine + H2O <=> L-alanine + L-histidine in the cytosol. Hydrolysis of L-alanyl-L-histidine, encoded by 909954.6.peg.705 or 909954.6.peg.664.
- L-alanyl-L-leucine + H2O <=> L-alanine + L-leucine in the cytosol. Hydrolysis of L-alanyl-L-leucine, encoded by 909954.6.peg.705 or 909954.6.peg.664.
- L-alanyl-L-threonine + H2O <=> L-alanine + L-threonine in the cytosol. Hydrolysis of L-alanyl-L-threonine, encoded by 909954.6.peg.705 or 909954.6.peg.664.
- H2O + L-methionyl-L-alanine <=> L-alanine + L-methionine in the cytosol. Hydrolysis of L-methionyl-L-alanine, encoded by 909954.6.peg.705 or 909954.6.peg.664.
- Glycyl-L-methionine + H2O <=> Glycine + L-methionine in the cytosol. Hydrolysis of Glycyl-L-methionine, encoded by 909954.6.peg.705 or 909954.6.peg.664.
- Glycyl-L-asparagine + H2O <=> L-asparagine + Glycine in the cytosol. Hydrolysis of Glycyl-L-asparagine, encoded by 909954.6.peg.705 or 909954.6.peg.664.
- Glycyl-L-aspartate + H2O <=> L-aspartate(1-) + Glycine in the cytosol. Hydrolysis of Glycyl-L-aspartate, encoded by 909954.6.peg.705 or 909954.6.peg.664.
- Glycyl-L-glutamine + H2O <=> L-glutamine + Glycine in the cytosol. Hydrolysis of Glycyl-L-glutamine, encoded by 909954.6.peg.705 or 909954.6.peg.664.
- Glycyl-L-glutamate + H2O <=> L-glutamate(1-) + Glycine in the cytosol. Hydrolysis of Glycyl-L-glutamate, encoded by 909954.6.peg.705 or 909954.6.peg.664.
- Glycylleucine + H2O <=> Glycine + L-leucine in the cytosol. Hydrolysis of Glycylleucine (EC 3.4.11.2), encoded by 909954.6.peg.705 or 909954.6.peg.664.
- Glycylphenylalanine + H2O <=> Glycine + L-phenylalanine in the cytosol. Hydrolysis of Glycylphenylalanine (EC 3.4.11.2, 3.4.13), encoded by 909954.6.peg.705 or 909954.6.peg.664.
- Glycylproline + H2O <=> Glycine + L-proline in the cytosol. Hydrolysis of Prolylglycine (EC 3.4.13.18), encoded by 909954.6.peg.705 or 909954.6.peg.664.
- Glycyl-L-tyrosine + H2O <=> Glycine + L-tyrosine in the cytosol. Hydrolysis of Glycyl-L-tyrosine, encoded by 909954.6.peg.705 or 909954.6.peg.664.
- Gly-Cys + H2O => L-cysteine + Glycine in the cytosol. Gly-Cys aminopeptidase, encoded by 909954.6.peg.705 or 909954.6.peg.664.

Genes: 909954.6.peg.705, 909954.6.peg.664

Subsystem: Peptide metabolism